One subsystem of model_r1 (LabFisUFV/lista-GEM), a genome-scale metabolic model of an organism or community that the file does not name: 27 reactions and 28 genes.

1. acetyl-CoA C-acetyltransferase, EC 2.3.1.9
   2 acetyl-CoA -> acetoacetyl-CoA + coenzyme A  (cytoplasm)
   Genes: ODQ70042.1 or ODQ73140.1 or ODQ74452.1 or ODQ76795.1
   Note: Included by getModelFromHomology

2. catalase, EC 1.11.1.6
   2 hydrogen peroxide -> 2 H2O + oxygen  (cytoplasm)
   Genes: ODQ71374.1 or ODQ72377.1 or ODQ73170.1
   Note: Included by getModelFromHomology

3. catalase, EC 1.11.1.6
   2 hydrogen peroxide -> 2 H2O + oxygen  (peroxisome)
   Genes: ODQ71374.1 or ODQ72377.1 or ODQ73170.1 or ODQ73170.1
   Note: Included by getModelFromHomology

4. citrate to cis-aconitate(3-), cytoplasmic, EC 4.2.1.3
   citrate <-> cis-aconitate + H2O  (cytoplasm)
   Genes: ODQ71902.1 or ODQ72528.1 or ODQ71902.1 or ODQ72528.1
   Note: Included by getModelFromHomology

5. cis-aconitate(3-) to isocitrate, EC 4.2.1.3
   cis-aconitate + H2O <-> isocitrate  (cytoplasm)
   Genes: ODQ71902.1 or ODQ72528.1 or ODQ71902.1 or ODQ72528.1
   Note: Included by getModelFromHomology

6. isocitrate lyase, EC 4.1.3.1, 4.1.3.30
   isocitrate -> glyoxylate + succinate  (cytoplasm)
   Genes: ODQ70139.1 or ODQ71547.1 or ODQ70139.1 or ODQ71547.1
   Note: Included by getModelFromHomology

7. alanine glyoxylate aminotransferase, EC 2.6.1.44
   glyoxylate + L-alanine -> L-glycine + pyruvate  (cytoplasm)
   Genes: ODQ70843.1
   Note: Included by getModelFromHomology

8. glycine hydroxymethyltransferase, EC 2.1.2.1
   L-serine + THF <-> 5,10-methylenetetrahydrofolate + H2O + L-glycine  (cytoplasm)
   Genes: ODQ74139.1
   Note: Included by getModelFromHomology

9. malate synthase, EC 2.3.3.9
   acetyl-CoA + glyoxylate + H2O -> (S)-malate + coenzyme A + H+  (cytoplasm)
   Genes: ODQ71705.1
   Note: Included by getModelFromHomology

10. malate dehydrogenase, cytoplasmic, EC 1.1.1.37
   (S)-malate + NAD <-> H+ + NADH + oxaloacetate  (cytoplasm)
   Genes: ODQ71211.1 or ODQ72602.1
   Note: Included by getModelFromHomology

11. formate dehydrogenase, EC 1.2.1.2
   formate + NAD -> carbon dioxide + NADH  (cytoplasm)
   Genes: ODQ72628.1
   Note: Included by getModelFromHomology

12. glutamine synthetase, EC 6.3.1.2
   ammonium + ATP + L-glutamate -> ADP + H+ + L-glutamine + phosphate  (cytoplasm)
   Genes: ODQ74363.1
   Note: Included by getModelFromHomology

13. glycine hydroxymethyltransferase, EC 2.1.2.1
   L-serine + THF <-> 5,10-methylenetetrahydrofolate + H2O + L-glycine  (mitochondrion)
   Genes: ODQ74139.1
   Note: Included by getModelFromHomology

14. malate dehydrogenase, EC 1.1.1.37
   (S)-malate + NAD <-> H+ + NADH + oxaloacetate  (mitochondrion)
   Genes: ODQ71211.1 or ODQ72602.1
   Note: Included by getModelFromHomology

15. 2-methylcitrate synthase, EC 2.3.3.1
   H2O + oxaloacetate + propionyl-CoA -> 2-methylcitrate + coenzyme A + H+  (mitochondrion)
   Genes: ODQ74140.1 or ODQ76391.1
   Note: Included by getModelFromHomology

16. citrate synthase, EC 2.3.3.1
   acetyl-CoA + H2O + oxaloacetate -> citrate + coenzyme A + H+  (mitochondrion)
   Genes: ODQ74140.1 or ODQ76391.1
   Note: Included by getModelFromHomology

17. citrate to cis-aconitate(3-), EC 4.2.1.3
   citrate <-> cis-aconitate + H2O  (mitochondrion)
   Genes: ODQ71902.1 or ODQ72528.1 or ODQ71902.1 or ODQ72528.1
   Note: Included by getModelFromHomology

18. cis-aconitate(3-) to isocitrate, EC 4.2.1.3
   cis-aconitate + H2O <-> isocitrate  (mitochondrion)
   Genes: ODQ71902.1 or ODQ72528.1 or ODQ71902.1 or ODQ72528.1
   Note: Included by getModelFromHomology

19. malate synthase, EC 2.3.3.9
   acetyl-CoA + glyoxylate + H2O -> (S)-malate + coenzyme A + H+  (peroxisome)
   Genes: ODQ71705.1
   Note: Included by getModelFromHomology

20. malate dehydrogenase, peroxisomal, EC 1.1.1.37
   (S)-malate + NAD <-> H+ + NADH + oxaloacetate  (peroxisome)
   Genes: ODQ71211.1 or ODQ72602.1
   Note: Included by getModelFromHomology

21. citrate synthase, peroxisomal, EC 2.3.3.16
   acetyl-CoA + H2O + oxaloacetate -> citrate + coenzyme A + H+  (peroxisome)
   Genes: ODQ75459.1
   Note: Included by getModelFromHomology

22. methylisocitrate lyase, EC 4.1.3.30
   (2S,3R)-3-hydroxybutane-1,2,3-tricarboxylic acid -> pyruvate + succinate  (mitochondrion)
   Genes: ODQ70139.1 or ODQ71547.1 or ODQ70139.1 or ODQ71547.1
   Note: Included by getModelFromHomology

23. pyruvate dehydrogenase, EC 1.2.4.1, 1.8.1.4, 2.3.1.12
   coenzyme A + NAD + pyruvate -> acetyl-CoA + carbon dioxide + NADH  (mitochondrion)
   Genes: ODQ70549.1 and ODQ74985.1 and ODQ76554.1 and ODQ71639.1 and ODQ75009.1
   Note: Included by getModelFromHomology

24. acetyl-CoA C-acetyltransferase, EC 2.3.1.9
   2 acetyl-CoA -> acetoacetyl-CoA + coenzyme A  (mitochondrion)
   Genes: ODQ70042.1 or ODQ73140.1 or ODQ74452.1 or ODQ76795.1
   Note: Included by getModelFromHomology

25. glycine-cleavage complex (lipoamide), EC 1.2.4.2, 1.4.4.2, 1.8.1.4, 2.1.2.10, 2.3.1.61
   dihydrolipoamide + NAD -> H+ + lipoamide + NADH  (mitochondrion)
   Genes: (ODQ72966.1 and ODQ76554.1 and ODQ74141.1) or (ODQ72966.1 and ODQ76554.1 and ODQ74141.1) or ODQ74141.1
   Note: Included by getModelFromHomology

26. oxoglutarate dehydrogenase (lipoamide), EC 1.2.4.2, 1.8.1.4, 2.3.1.61
   2-oxoglutarate + H+ + lipoamide -> carbon dioxide + S(8)-succinyldihydrolipoamide  (mitochondrion)
   Genes: ODQ72966.1 and ODQ76554.1 and ODQ74141.1
   Note: Included by getModelFromHomology

27. oxoglutarate dehydrogenase (dihydrolipoamide S-succinyltransferase), EC 1.2.4.2, 1.8.1.4, 2.3.1.61
   coenzyme A + S(8)-succinyldihydrolipoamide -> dihydrolipoamide + succinyl-CoA  (mitochondrion)
   Genes: ODQ72966.1 and ODQ76554.1 and ODQ74141.1
   Note: Included by getModelFromHomology

Genes: ODQ74140.1, ODQ76391.1, ODQ70042.1, ODQ73140.1, ODQ74452.1, ODQ76795.1, ODQ70843.1, ODQ71374.1, ODQ72377.1, ODQ73170.1, ODQ71902.1, ODQ72528.1, ODQ75459.1, ODQ72628.1, ODQ74363.1, ODQ74139.1, ODQ72966.1, ODQ76554.1, ODQ74141.1, ODQ70139.1, ODQ71547.1, ODQ71211.1, ODQ72602.1, ODQ71705.1, ODQ70549.1, ODQ74985.1, ODQ71639.1, ODQ75009.1

Subsystem: Glyoxylate and dicarboxylate metabolism